Path2Models BMID000000142555: Citrate cycle (TCA cycle)
Organism: Helicobacter pylori PeCan18
18 reactions and 15 genes.
The model assigns no subsystems; reactions are grouped by the KEGG pathway of their KEGG reaction, so a group may be only a fragment of its pathway. Arrows are two-way because the pipeline did not curate directions.

1. oxalosuccinate carboxy-lyase (2-oxoglutarate-forming), EC 1.1.1.41, 1.1.1.42, 4.1.1.-
   H(+) + oxalatosuccinate(3-) <=> CO(2) + 2-oxoglutarate  (intracellular)
   Genes: HPPC18_00120

2. 2-oxoglutarate:ferredoxin oxidoreductase (decarboxylating), EC 1.2.7.3
   2 H(+) + CO(2) + 2 reduced ferredoxin + succinyl-CoA(5-) <=> CoA + 2 oxidized ferredoxin + 2-oxoglutarate  (intracellular)
   Genes: HPPC18_02830 or HPPC18_02835 or HPPC18_02840 or HPPC18_02845

3. Isocitrate:NAD+ oxidoreductase (decarboxylating), EC 1.1.1.286, 1.1.1.41
   NAD(+) + isocitrate(3-) <=> NADH(2-) + CO(2) + 2-oxoglutarate  (intracellular)
   Genes: HPPC18_00120

4. R00621, EC 1.2.4.2
   2 H(+) + 2-oxoglutarate + Thiamine diphosphate <=> CO(2) + 3-Carboxy-1-hydroxypropyl-ThPP  (intracellular)
   Genes: HPPC18_02830 or HPPC18_02835 or HPPC18_02840 or HPPC18_02845

5. R03316, EC 1.2.4.2
   [Dihydrolipoyllysine-residue succinyltransferase] S-succinyldihydrolipoyllysine + Thiamine diphosphate <=> 3-Carboxy-1-hydroxypropyl-ThPP + Enzyme N6-(lipoyl)lysine  (intracellular)
   Genes: HPPC18_02830 or HPPC18_02835 or HPPC18_02840 or HPPC18_02845

6. enzyme N6-(dihydrolipoyl)lysine:NAD+ oxidoreductase, EC 1.8.1.4
   H(+) + NADH(2-) + Enzyme N6-(lipoyl)lysine <=> dihydrolipoylprotein + NAD(+)  (intracellular)
   Genes: HPPC18_02830 or HPPC18_02835 or HPPC18_02840 or HPPC18_02845 or HPPC18_05495 or HPPC18_05500 or HPPC18_05505 or HPPC18_05510

7. succinyl-CoA:enzyme N6-(dihydrolipoyl)lysine S-succinyltransferase, EC 2.3.1.61
   dihydrolipoylprotein + succinyl-CoA(5-) <=> CoA + [Dihydrolipoyllysine-residue succinyltransferase] S-succinyldihydrolipoyllysine  (intracellular)
   Genes: HPPC18_02830 or HPPC18_02835 or HPPC18_02840 or HPPC18_02845

8. acetyl-CoA:enzyme N6-(dihydrolipoyl)lysine S-acetyltransferase, EC 2.3.1.12
   dihydrolipoylprotein + acetyl-CoA(4-) <=> CoA + [Dihydrolipoyllysine-residue acetyltransferase] S-acetyldihydrolipoyllysine  (intracellular)
   Genes: HPPC18_05495 or HPPC18_05500 or HPPC18_05505 or HPPC18_05510

9. R03270, EC 1.2.4.1
   H(+) + [Dihydrolipoyllysine-residue acetyltransferase] S-acetyldihydrolipoyllysine + Thiamine diphosphate <=> 2-Hydroxyethyl-ThPP + Enzyme N6-(lipoyl)lysine  (intracellular)
   Genes: HPPC18_05495 or HPPC18_05500 or HPPC18_05505 or HPPC18_05510

10. pyruvate:thiamin diphosphate acetaldehydetransferase (decarboxylating), EC 1.2.4.1, 2.2.1.6, 4.1.1.1
   H(+) + H(+) + pyruvate + Thiamine diphosphate <=> CO(2) + 2-Hydroxyethyl-ThPP  (intracellular)
   Genes: HPPC18_05495 or HPPC18_05500 or HPPC18_05505 or HPPC18_05510

11. pyruvate:ferredoxin 2-oxidoreductase (CoA-acetylating), EC 1.2.7.-, 1.2.7.1
   H(+) + CO(2) + reduced ferredoxin + acetyl-CoA(4-) <=> CoA + oxidized ferredoxin + pyruvate  (intracellular)
   Genes: HPPC18_05495 or HPPC18_05500 or HPPC18_05505 or HPPC18_05510

12. Isocitrate:NADP+ oxidoreductase, EC 1.1.1.42
   H(+) + oxalatosuccinate(3-) + NADPH <=> NADP(+) + isocitrate(3-)  (intracellular)
   Genes: HPPC18_00120

13. isocitrate hydro-lyase (cis-aconitate-forming), EC 4.2.1.3
   H2O + cis-aconitate(3-) <=> isocitrate(3-)  (intracellular)
   Genes: HPPC18_03855

14. citrate hydro-lyase (cis-aconitate-forming), EC 4.2.1.3, 4.2.1.4
   H2O + cis-aconitate(3-) <=> citrate  (intracellular)
   Genes: HPPC18_03855

15. acetyl-CoA:oxaloacetate C-acetyltransferase (thioester-hydrolysing), EC 2.3.3.1, 2.3.3.3, 4.1.3.7
   H2O + acetyl-CoA(4-) + oxaloacetate <=> H(+) + CoA + citrate  (intracellular)
   Genes: HPPC18_00115

16. acetyl-CoA:oxaloacetate C-acetyltransferase [(pro-S)-carboxymethyl-forming, ADP-phosphorylating], EC 2.3.3.8, 4.1.3.6
   CoA + citrate + ATP <=> acetyl-CoA(4-) + oxaloacetate + ADP + phosphate  (intracellular)
   Genes: HPPC18_00115

17. Succinate:ubiquinone oxidoreductase, EC 1.3.5.1
   succinate(2-) + Ubiquinone <=> Ubiquinol + fumarate(2-)  (intracellular)
   Genes: HPPC18_00950 or HPPC18_00955 or HPPC18_00960

18. (S)-malate hydro-lyase (fumarate-forming), EC 4.2.1.2
   H2O + fumarate(2-) <=> (S)-malate  (intracellular)
   Genes: HPPC18_06625